EMBL GEMs Paludibacter propionicigenes WB4: Alternate Carbon Metabolism
Organism: Paludibacter propionicigenes WB4
68 reactions and 63 genes.
The model file names no subsystems; reactions are grouped by the subsystem or pathway that their identifiers have in BiGG, VMH, KEGG or MetaCyc, so a group may be only a fragment of its pathway.

1. 3-(3-hydroxy-phenyl)propionate hydroxylase (3HPPPNH), EC 1.14.13.127
   3-(3-hydroxy-phenyl)propionate + H+ + NADH + O2 → 3-(2,3-Dihydroxyphenyl)propanoate + H2O + NAD+  (cytosol)

2. 2,3-dihydroxypheylpropionate 1,2-dioxygenase (HPPPNDO), EC 1.13.11.16
   3-(2,3-Dihydroxyphenyl)propanoate + O2 → H+ + 2-Hydroxy-6-oxonona-2,4-diene-1,9-dioate  (cytosol)

3. 2-hydroxy-6-ketonona-2,4-dienedioic acid hydrolase (HKNDDH), EC 3.7.1.14
   H2O + 2-Hydroxy-6-oxonona-2,4-diene-1,9-dioate → H+ + 2-Oxopent-4-enoate + Succinate  (cytosol)

4. 2-oxopent-4-enoate hydratase (OP4ENH), EC 4.2.1.80
   H2O + 2-Oxopent-4-enoate → 4-Hydroxy-2-oxopentanoate  (cytosol)

5. 4-hydroxy-2-oxopentanoate aldolase (HOPNTAL), EC 4.1.3.39
   4-Hydroxy-2-oxopentanoate → Acetaldehyde + Pyruvate  (cytosol)
   Genes: WP_013445191.1

6. Methylisocitrate lyase (MCITL2), EC 4.1.3.30
   Methylisocitrate ⇌ Pyruvate + Succinate  (cytosol)

7. Propanoyl-CoA: succinate CoA-transferase (PPCSCT), EC 2.8.3.1
   Propanoyl-CoA + Succinate → Propionate (n-C3:0) + Succinyl-CoA  (cytosol)
   Genes: WP_013445360.1

8. Propionate kinase (PPAKr), EC 2.7.2.15
   ADP + Propanoyl phosphate ⇌ ATP + Propionate (n-C3:0)  (cytosol)
   Genes: WP_013445569.1 or WP_013445570.1

9. Methylmalonyl-CoA mutase (MMM)
   Succinyl-CoA → (S)-Methylmalonyl-CoA  (cytosol)
   Genes: WP_013444549.1

10. Methylmalonyl-CoA decarboxylase (MMCD), EC 4.1.1.9
   H+ + (S)-Methylmalonyl-CoA → CO2 + Propanoyl-CoA  (cytosol)

11. 2-methylcitrate synthase (MCITS), EC 2.3.3.5
   H2O + Oxaloacetate + Propanoyl-CoA → 2-Methylcitrate + CoA + H+  (cytosol)
   Genes: WP_013444560.1

12. Pyruvate synthase (POR3b)
   2-Oxobutanoate + CoA + Ferredoxin (oxidized form 4:2) ⇌ CO2 + H+ + Propanoyl-CoA + Ferredoxin (reduced form 4:2)  (cytosol)
   Genes: WP_013444046.1 and WP_013444047.1 and WP_013444048.1 and WP_013444049.1

13. 4-methyl-2-oxopentaoate dehydrogenase (ferredoxin) (VOR1b)
   4-Methyl-2-oxopentanoate + CoA + Ferredoxin (oxidized form 4:2) ⇌ CO2 + H+ + Isovaleryl-CoA + Ferredoxin (reduced form 4:2)  (cytosol)
   Genes: WP_013444046.1 and WP_013444047.1 and WP_013444048.1 and WP_013444049.1

14. 3-methyl-2-oxobutanoate dehydrogenase (ferredoxin) (VOR2b)
   3-Methyl-2-oxobutanoate + CoA + Ferredoxin (oxidized form 4:2) ⇌ CO2 + H+ + Isobutyryl-CoA + Ferredoxin (reduced form 4:2)  (cytosol)
   Genes: WP_013444046.1 and WP_013444047.1 and WP_013444048.1 and WP_013444049.1

15. 3-methyl-2-oxopentanoate dehydrogenase (ferredoxin) (VOR3b)
   (S)-3-Methyl-2-oxopentanoate + CoA + Ferredoxin (oxidized form 4:2) ⇌ CO2 + H+ + 2-Methylbutanoyl-CoA + Ferredoxin (reduced form 4:2)  (cytosol)
   Genes: WP_013444046.1 and WP_013444047.1 and WP_013444048.1 and WP_013444049.1

16. Phosphate acetyltransferase (PTA2), EC 2.3.1.8
   Phosphate + Propanoyl-CoA → CoA + Propanoyl phosphate  (cytosol)
   Genes: WP_013445572.1

17. Methylmalonyl-CoA epimerase (MME), EC 5.1.99.1
   (R)-Methylmalonyl-CoA ⇌ (S)-Methylmalonyl-CoA  (cytosol)
   Genes: WP_041620580.1

18. Methylmalonyl-CoA mutase (MMM2), EC 5.4.99.2
   Succinyl-CoA → (R)-Methylmalonyl-CoA  (cytosol)
   Genes: WP_013444549.1 or (WP_013444548.1 and WP_013444549.1)

19. 5-dehydro-D-gluconate reductase (5DGLCNR), EC 1.1.1.69
   5-Dehydro-D-gluconate + H+ + NADPH ⇌ D-Gluconate + NADP+  (cytosol)
   Genes: WP_013444091.1

20. Arabinose-5-phosphate isomerase (A5PISO), EC 5.3.1.13
   D-Ribulose 5-phosphate ⇌ D-Arabinose 5-phosphate  (cytosol)
   Genes: WP_013445196.1

21. N-acetylmuramate 6-phosphate hydrolase (ACM6PH), EC 4.2.1.126
   N-acetylmuramate 6-phosphate + H2O → N-Acetyl-D-glucosamine 6-phosphate + D-Lactate  (cytosol)
   Genes: WP_013446209.1

22. N-acetylmannosamine 6-phosphate epimerase (AMANAPEr), EC 5.1.3.9
   N-Acetyl-D-mannosamine 6-phosphate ⇌ N-Acetyl-D-glucosamine 6-phosphate  (cytosol)

23. Alcohol dehydrogenase (glycerol) (ALCD19), EC 1.1.1.72
   D-Glyceraldehyde + H+ + NADH ⇌ Glycerol + NAD+  (cytosol)
   Genes: WP_013445787.1

24. N-acetyl-D-mannosamine kinase (AMANK), EC 2.7.1.60
   N-Acetyl-D-mannosamine + ATP → N-Acetyl-D-mannosamine 6-phosphate + ADP + H+  (cytosol)

25. L-fucose isomerase (ARABDI), EC 5.3.1.3
   D Arabinose ⇌ D-Ribulose  (cytosol)
   Genes: WP_013445250.1

26. L-arabinose isomerase (ARAI), EC 5.3.1.4
   L-Arabinose ⇌ L-Ribulose  (cytosol)
   Genes: WP_013446277.1

27. L-ribulokinase (L-ribulose) (RBK_L1), EC 2.7.1.16
   ATP + L-Ribulose → ADP + H+ + L-Ribulose 5-phosphate  (cytosol)
   Genes: WP_013446276.1

28. L-ribulose-phosphate 4-epimerase (RBP4E), EC 5.1.3.4
   L-Ribulose 5-phosphate ⇌ D-Xylulose 5-phosphate  (cytosol)
   Genes: WP_013446279.1

29. 3,5-cyclic-nucleotide phosphodiesterase (CDGUNPD)
   H2O + Cyclic diguanosine monophosphate → H+ + 5-Phosphoguanylyl(3->5)guanosine  (cytosol)
   Genes: WP_013443697.1 or WP_013445238.1 or WP_013445668.1 or WP_013445673.1

30. 2,4-dihydroxyhept-2-ene-1,7-dioic acid aldolase (DHEDAA), EC 4.1.2.52
   2,4-Dihydroxyhept-2-enedioate → Pyruvate + Succinic semialdehyde  (cytosol)

31. D(-)-tartrate dehydratase (DTARTD), EC 4.2.1.81
   D-tartrate → H2O + Oxaloacetate  (cytosol)
   Genes: WP_013444070.1 or WP_013445387.1

32. Glycerol-3-phosphate dehydrogenase (NADP) (G3PD2), EC 1.1.1.94
   Glycerol 3-phosphate + NADP+ ⇌ Dihydroxyacetone phosphate + H+ + NADPH  (cytosol)
   Genes: WP_013446543.1

33. Tagatose-bisphosphate aldolase (TGBPA), EC 4.1.2.40
   D-Tagatose 1,6-biphosphate ⇌ Dihydroxyacetone phosphate + Glyceraldehyde 3-phosphate  (cytosol)

34. Glucosamine-6-phosphate deaminase (G6PDA), EC 3.5.99.6
   D-Glucosamine 6-phosphate + H2O → D-Fructose 6-phosphate + Ammonium  (cytosol)
   Genes: WP_013446222.1

35. Mannose-6-phosphate isomerase (MAN6PI), EC 5.3.1.8
   D-Mannose 6-phosphate ⇌ D-Fructose 6-phosphate  (cytosol)
   Genes: WP_013444479.1 or WP_013444596.1 or WP_041620466.1

36. A-galactosidase (melibiose) (GALS3), EC 3.2.1.22
   H2O + Melibiose → D-Galactose + D-Glucose  (cytosol)
   Genes: WP_013446474.1

37. Galactokinase (GALKr), EC 2.7.1.6
   ATP + D-Galactose ⇌ ADP + Alpha-D-Galactose 1-phosphate + H+  (cytosol)
   Genes: WP_013445644.1

38. Xylose isomerase (XYLI2), EC 5.3.1.5
   D-Glucose ⇌ D-Fructose  (cytosol)
   Genes: WP_013444220.1

39. Hexokinase (D-fructose:ATP) (HEX7), EC 2.7.1.4
   ATP + D-Fructose → ADP + D-Fructose 6-phosphate + H+  (cytosol)
   Genes: WP_013443638.1

40. Galactitol-1-phosphate dehydrogenase (GLTPD), EC 1.1.1.251, 1.1.1.
   Galactitol 1-phosphate + NAD+ ⇌ H+ + NADH + D-Tagatose 6-phosphate  (cytosol)

41. Phosphofructokinase (PFK_2), EC 2.7.1.56
   ATP + D-Tagatose 6-phosphate → ADP + H+ + D-Tagatose 1,6-biphosphate  (cytosol)
   Genes: WP_013446296.1

42. Glucuronate isomerase (D-glucuronate) (GUI1), EC 5.3.1.12
   D-Glucuronate ⇌ D-Fructuronate  (cytosol)
   Genes: WP_013444087.1

43. Mannonate oxidoreductase (MANAO), EC 1.1.1.57
   D-Mannonate + NAD+ ⇌ D-Fructuronate + H+ + NADH  (cytosol)

44. Glucuronate isomerase (D-galacturonate) (GUI2), EC 5.3.1.12
   D-Galacturonate ⇌ D-Tagaturonate  (cytosol)
   Genes: WP_013444087.1

45. Hexokinase (D-mannose:ATP) (HEX4), EC 2.7.1.7
   ATP + D-Mannose → ADP + H+ + D-Mannose 6-phosphate  (cytosol)

46. Phosphomannomutase (PMANM), EC 5.4.2.8
   D-Mannose 1-phosphate ⇌ D-Mannose 6-phosphate  (cytosol)
   Genes: WP_013443693.1 or WP_013444375.1 or WP_041620466.1

47. Hydroxypyruvate isomerase (HPYRI), EC 5.3.1.22
   Hydroxypyruvate ⇌ 2-Hydroxy-3-oxopropanoate  (cytosol)
   Genes: WP_041620086.1

48. Hydroxypyruvate reductase (NADH) (HPYRRx), EC 1.1.1.81
   H+ + Hydroxypyruvate + NADH → (R)-Glycerate + NAD+  (cytosol)
   Genes: WP_013444925.1 or WP_013445248.1

49. Ketoinositol reductase (INOSR)
   Myo-Inositol + NADP+ ⇌ H+ + NADPH + 2-Inosose  (cytosol)
   Genes: WP_013444124.1

50. B-galactosidase (LACZ), EC 3.2.1.23
   H2O + Lactose → D-Galactose + D-Glucose  (cytosol)
   Genes: WP_013443606.1 or WP_013445325.1 or WP_013445510.1 or WP_013445642.1

51. B-galactosidase (LACZpp), EC 3.2.1.23
   H2O + Lactose → D-Galactose + D-Glucose  (periplasm)
   Genes: WP_013445510.1

52. Maltodextrin glucosidase (maltoheptaose) (MLTG5), EC 3.2.1.20
   H2O + Maltoheptaose → D-Glucose + Maltohexaose  (cytosol)
   Genes: WP_013446474.1

53. Maltodextrin glucosidase (maltohexaose) (MLTG4), EC 3.2.1.20
   H2O + Maltohexaose → D-Glucose + Maltopentaose  (cytosol)
   Genes: WP_013446474.1

54. Maltodextrin glucosidase (maltopentaose) (MLTG3), EC 3.2.1.74
   H2O + Maltopentaose → D-Glucose + Maltotetraose  (cytosol)
   Genes: WP_013446474.1

55. Maltodextrin glucosidase (maltotetraose) (MLTG2)
   H2O + Maltotetraose → D-Glucose + Maltotriose  (cytosol)
   Genes: WP_013446474.1

56. Maltodextrin glucosidase (maltotriose) (MLTG1), EC 3.2.1.20
   H2O + Maltotriose → D-Glucose + Maltose  (cytosol)
   Genes: WP_013446474.1

57. D-mannonate hydrolyase (MNNH), EC 4.2.1.8
   D-Mannonate → 2-Dehydro-3-deoxy-D-gluconate + H2O  (cytosol)
   Genes: WP_013444092.1

58. 2-dehydro-3-deoxygluconokinase (DDGLK), EC 2.7.1.45
   2-Dehydro-3-deoxy-D-gluconate + ATP → 2-Dehydro-3-deoxy-D-gluconate 6-phosphate + ADP + H+  (cytosol)
   Genes: WP_041620615.1

59. Phenylacetate-CoA ligase (PACCOAL), EC 6.2.1.30
   ATP + CoA + Phenylacetic acid → AMP + Phenylacetyl-CoA + Diphosphate  (cytosol)
   Genes: WP_013444920.1

60. Phosphoglucomutase (PGMT), EC 5.4.2.5
   D-Glucose 1-phosphate ⇌ D-Glucose 6-phosphate  (cytosol)
   Genes: WP_013445254.1 or WP_013445778.1 or WP_013446540.1

61. Phosphopentomutase 2 (deoxyribose) (PPM2), EC 5.4.2.7
   2-Deoxy-D-ribose 1-phosphate ⇌ 2-Deoxy-D-ribose 5-phosphate  (cytosol)

62. Deoxyribose-phosphate aldolase (DRPA), EC 4.1.2.4
   2-Deoxy-D-ribose 5-phosphate → Acetaldehyde + Glyceraldehyde 3-phosphate  (cytosol)
   Genes: WP_013445700.1

63. Ribokinase (RBK), EC 2.7.1.15
   ATP + D-Ribose → ADP + H+ + Alpha-D-Ribose 5-phosphate  (cytosol)
   Genes: WP_013443596.1

64. UDPglucose 4-epimerase (UDPG4E), EC 5.1.3.2
   UDPglucose ⇌ UDPgalactose  (cytosol)
   Genes: WP_013444478.1 or WP_013444486.1 or WP_013444487.1 or WP_013444597.1 or WP_013445686.1 or WP_083807174.1

65. Xylose isomerase (XYLI1), EC 5.3.1.5
   D-Xylose ⇌ D-Xylulose  (cytosol)
   Genes: WP_013444220.1

66. Xylulokinase (XYLK), EC 2.7.1.17
   ATP + D-Xylulose → ADP + H+ + D-Xylulose 5-phosphate  (cytosol)
   Genes: WP_013444221.1 or WP_013446276.1

67. L-xylulokinase (XYLK2), EC 2.7.1.53
   ATP + L-Xylulose → ADP + H+ + L-Xylulose 5-phosphate  (cytosol)
   Genes: WP_013446276.1

68. L-xylulose 5-phosphate 3-epimerase (X5PL3E), EC 5.1.3.22
   L-Xylulose 5-phosphate → L-Ribulose 5-phosphate  (cytosol)
   Genes: WP_013446279.1

Genes: WP_013444091.1, WP_013445196.1, WP_013446209.1, WP_013445787.1, WP_013445250.1, WP_013446277.1, WP_013443697.1, WP_013445238.1, WP_013445668.1, WP_013445673.1, WP_041620615.1, WP_013445700.1, WP_013444070.1, WP_013445387.1, WP_013446543.1, WP_013446222.1, WP_013445644.1, WP_013446474.1, WP_013444087.1, WP_013443638.1, WP_013445191.1, WP_041620086.1, WP_013444925.1, WP_013445248.1, WP_013444124.1, WP_013443606.1, WP_013445325.1, WP_013445510.1, WP_013445642.1, WP_013444479.1, WP_013444596.1, WP_041620466.1, WP_013444560.1, WP_041620580.1, WP_013444549.1, WP_013444548.1, WP_013444092.1, WP_013444920.1, WP_013446296.1, WP_013445254.1, WP_013445778.1, WP_013446540.1, WP_013443693.1, WP_013444375.1, WP_013444046.1, WP_013444047.1, WP_013444048.1, WP_013444049.1, WP_013445569.1, WP_013445570.1, WP_013445360.1, WP_013445572.1, WP_013443596.1, WP_013446276.1, WP_013446279.1, WP_013444478.1, WP_013444486.1, WP_013444487.1, WP_013444597.1, WP_013445686.1, WP_083807174.1, WP_013444220.1, WP_013444221.1